One subsystem of AGORA2 Lactobacillus rhamnosus GG ATCC 53103, a genome-scale metabolic model of Lactobacillus rhamnosus GG ATCC 53103, version 2.01: 504 reactions and 118 genes.
Reactions are grouped by the subsystem they have in other AGORA2 strains.

reaction | equation | compartment | EC | gene rule | PMID
Demand for ATP, Cytosolic | ATP + Water → ADP + proton + hydrogenphosphate | cytoplasm | - | - | -
DNA replication | → DNA replication | cytoplasm | - | 568703.33.peg.7 and 568703.33.peg.6 and 568703.33.peg.1513 and 568703.33.peg.1761 and 568703.33.peg.128 and 568703.33.peg.1333 and (568703.33.peg.1619 or 568703.33.peg.1369) and 568703.33.peg.1654 and (568703.33.peg.1098 or 568703.33.peg.12 or 568703.33.peg.10 or 568703.33.peg.8) and 568703.33.peg.1377 and 568703.33.peg.2275 and 568703.33.peg.1376 and 568703.33.peg.1416 and 568703.33.peg.1408 and 568703.33.peg.1 and 568703.33.peg.2281 and (568703.33.peg.450 or 568703.33.peg.1010) and 568703.33.peg.2 and 568703.33.peg.1675 and 568703.33.peg.1388 and 568703.33.peg.1011 and 568703.33.peg.1417 | -
Protein biosynthesis | → Protein biosynthesis | cytoplasm | - | 568703.33.peg.2521 and 568703.33.peg.2491 and 568703.33.peg.2490 and 568703.33.peg.2494 and 568703.33.peg.2504 and 568703.33.peg.13 and 568703.33.peg.2341 and 568703.33.peg.2493 and 568703.33.peg.2502 and 568703.33.peg.2503 and 568703.33.peg.2555 and 568703.33.peg.1491 and 568703.33.peg.1759 and 568703.33.peg.2622 and 568703.33.peg.1721 and 568703.33.peg.1694 and 568703.33.peg.2513 and 568703.33.peg.2498 and 568703.33.peg.838 and 568703.33.peg.1629 and 568703.33.peg.1557 and 568703.33.peg.2483 and 568703.33.peg.1722 and 568703.33.peg.1014 and 568703.33.peg.2028 and 568703.33.peg.2527 and 568703.33.peg.2488 and 568703.33.peg.1674 and 568703.33.peg.1562 and 568703.33.peg.2468 and 568703.33.peg.2501 and 568703.33.peg.2969 and 568703.33.peg.2467 and 568703.33.peg.2292 and 568703.33.peg.1667 and 568703.33.peg.1751 and 568703.33.peg.1750 and 568703.33.peg.1364 and 568703.33.peg.1898 and 568703.33.peg.2484 and 568703.33.peg.2505 and 568703.33.peg.1620 and 568703.33.peg.1515 and 568703.33.peg.11 and 568703.33.peg.2497 and 568703.33.peg.2496 and 568703.33.peg.1287 and 568703.33.peg.2514 and 568703.33.peg.2597 and 568703.33.peg.2500 and 568703.33.peg.2495 and 568703.33.peg.2492 and 568703.33.peg.1015 and 568703.33.peg.2489 and 568703.33.peg.1563 and 568703.33.peg.775 and 568703.33.peg.2346 and 568703.33.peg.1257 and 568703.33.peg.1013 and 568703.33.peg.2303 and (568703.33.peg.2441 or 568703.33.peg.862) and 568703.33.peg.1335 and 568703.33.peg.2506 and 568703.33.peg.2499 and 568703.33.peg.1334 and 568703.33.peg.1514 and 568703.33.peg.1250 and 568703.33.peg.127 and 568703.33.peg.2291 and 568703.33.peg.1795 and 568703.33.peg.2507 and 568703.33.peg.1643 and 568703.33.peg.1911 and 568703.33.peg.1647 and 568703.33.peg.2481 and 568703.33.peg.1692 | -
RNA transcription | → RNA transcription | cytoplasm | - | 568703.33.peg.1391 and 568703.33.peg.1512 and 568703.33.peg.2967 and 568703.33.peg.2832 and 568703.33.peg.2482 and 568703.33.peg.1644 and 568703.33.peg.2833 and 568703.33.peg.2517 and 568703.33.peg.866 and 568703.33.peg.1655 and (568703.33.peg.2518 or 568703.33.peg.516 or 568703.33.peg.1917) and 568703.33.peg.1617 | -
Boundary reactions, cytoplasm, leaves the system: 5-deoxyribose; 5-Methylthio-D-ribose; glycolaldehyde; Hydroquinone; Sodium; cardiolipin (tetraoctadecanoyl, n-C18:0); cardiolipin (14-methyl-hexadecanoyl, anteiso-C17); cardiolipin (15-methyl-hexadecanoyl, iso-C17); 5-Deoxyadenosine; teichuronic acid (GlcA + GalNac, 45 repeating unit).
Boundary reactions, cytoplasm, both ways: 4,5-dihydroxy-2,3-pentanedione; Produced biomass; Peptidoglycan polymer (n-1 subunits); Reduced glutathione; Menaquinone 8.
Boundary reactions, extracellular, both ways: 1-hydroxy S-ibuprofen; 1-hydroxy S-ibuprofen-glucuronide; 1-OH-midazolam-glucuronide; 1-OH-midazolam; 2-hydroxy-atorvastatin-acid / ortho-hydroxy-atorvastatin acid; 2-hydroxy-atorvastatin-acyl-glucuronide; 2-hydroxy-atorvastatin-lactone / ortho-hydroxy-atorvastatin lactone; 2-hydroxy-atorvastatin-lactone-glucuronide; 2-hydroxy-S-ibuprofen; 2-hydroxy S-ibuprofen-glucuronide; 2-Hydroxycarbamazepine; 2-Hydroxy Carbamazepine Glucuronide; 2-Hydroxymetronidazole; 2-Hydroxymetronidazole Glucuronide; 3-hydroxy S-ibuprofen; 3-hydroxy S-ibuprofen-glucuronide; 3-methoxy-acetaminophen; 3-Hydroxycarbamazepine; 3-Hydroxy Carbamazepine Glucuronide; 3-Hydroxydesloratadine; 3-Hydroxydesloratadine Glucuronide; 3-Hydroxy N-Desethylamiodarone (3-Hydroxy_MDEA) (M8); 3-Hydroxy N-Desethylamiodarone Glucuronide (3-Hydroxy_MDEA_Glc) (M15); 3-Hydroxymorphinan; 3-Hydroxymorphinan O-Glucuronide; 4-Aminobutanoate; 4-Aminobenzoate; 4-Amino-5-hydroxymethyl-2-methylpyrimidine; 4-Dehydroxytempol; 4-Dehydroxytempol 1-O-Glucuronide; 4-OH-midazolam-glucuronide; 4-Hydroxydiclofenac; 4-Hydroxydiclofenac Glucuronide; 4-Hydroxybenzyl Ketoprofen; 4-Hydroxybenzyl Ketoprofen Glucuronide; 4-Hydroxy Levamisole (M1); 4-Hydroxy Levamisole Glucuronide; 4-Hydroxymethamphetamine; 4-Hydroxymethamphetamine Glucuronide; 4-Hydroxypropanolol; 4-Hydroxypropranolol Glucuronide; 4-Hydroxytriazolam; 4-Hydroxy Triazolam Glucuronide; 4-Hydroxyvoriconazole; 4-Hydroxyvoriconazole Glucuronide; 4-OH-midazolam; 5-Methyltetrahydrofolate; 5-Hydroxy-Sulfapyridine; 5-Hydroxy-Sulfapyridine-O-Glucuronide; 5-hydroxy-fluvastatin; 5-hydroxy-fluvastatin-glucuronide; 6-beta-OH-gliclazide; 6-beta-OH-gliclazide-glucuronide; 6-hydroxy-fluvastatin; 6-hydroxy-fluvastatin-glucuronide; 7-Aminoclonazepam; 7-beta-OH-gliclazide; 7-beta-OH-gliclazide-glucuronide; 7-hydroxy-Efavirenz; 7-hydroxy-Efavirenz Glucuronide; 8,14-Dihydroxyefavirenz; 8,14-Dihydroxyefavirenz Glucuronide; 8-hydroxy-Efavirenz; 8-hydroxy-Efavirenz Glucuronide; L-cysteate(1-); N-Hydroxylated Phenacetin; N-Hydroxylated Phenacetin Glucuronide; R-6-Hydroxywarfarin; R-6-Hydroxywarfarin Glucuronate; R-7-Hydroxywarfarin; R-7-Hydroxy Warfarin Glucuronate; R-8-Hydroxywarfarin; R-8-Hydroxywarfarin Glucuronate; S-4-Hydroxywarfarin; S-4-Hydroxywarfarin Glucuronate; S-6-Hydroxywarfarin; S-6-Hydroxywarfarin Glucuronate; Acetate; Acetyl 4-Aminobenzoylglycine; Acetyl 4-Aminobenzoylglycine Glucuronide; Acetaldehyde; N-acetyl-D-glucosamine; acetaminophen/ paracetamol; Acetaminophen Glucuronide; Acetaminophen glucuronide; (R)-Acetoin; Adenine; Adenosylcobalamin; D-alanine; L-alanine; L-alanyl-L-aspartate; L-alanyl-L-glutamine; L-alanyl-L-glutamate; L-alanylglycine; L-alanyl-L-histidine; L-alanyl-L-leucine; L-alanyl-L-threonine; Allantoin; 4-Hydroxyalprazolam; 4-Hydroxyalprazolam Glucuronide; Alpha-Hydroxyalprazolam; Alpha-Hydroxyalprazolam Glucuronide; Desmethylalfentanil (AM14); Desmethylalfentanil Glucuronide (AM14 Glucuronide); AM1c (cyclosporine); AM1c-glucuronide (cyclosporine); N-(4-Hydroxyphenyl)Propanamide (AM5); N-(4-Hydroxyphenyl)Propanamide Glucuronide (AM5 Glucuronide); Desmethylnoralfentanil (AM6); Desmethylnoralfentanil Glucuronide (AM6 Glucuronide); Amiodarone; Carboxylamiodarone (M12); Carboxylamiodarone Glucuronide (M19); Amiodarone Glucuronide (M16); 4-Aminobenzoylglycine; 4-Aminobenzoylglycine Glucuronide; Oxidation Product Of M3 M6; Amantadine M6 Glucuronide; 7-Amino Nitrozepam; L-arabinose; Arbutin; L-arginine; Arsenobetaine; L-asparagine; arsenite; arsenate; L-aspartate; atorvastatin-acid; atorvastatin-acyl-glucuronide / G2; atorvastatin-ether-glucuronide -G1; atorvastatin-lactone; atorvastatin-lactone-ether-glucuronide / G3; (Bis-(P-Hydroxyphenyl)-Pyridyl-2-Methane; Bis-(P-Hydroxy-Phenyl)-Pyridyl-2-Methane Glucuronide; BILR 355; BILR M10; BILR M12; BILR M14; BILR M15; BILR M16; BILR M7; Bosentan; Bosentan Glucuronide; R R 2 3 Butanediol; Biotin; butanesulfonate; benzoate; Benzoic Acid Glucuronide; Benzamide; calcium(2+).
Boundary reactions, extracellular, both ways: S-carboxy ibuprofen; S-carboxy ibuprofen glucuronide; Carbamazepine; Carbamazepine Glucuronide; Cadmium; CD6168; CD6168 Glucuronide; cellobiose; L-cysteinylglycine; Chloramphenicol; Chloramphenicol 3-Glucuronide; Choline; Choline sulfate; Citrate; Chloride; Celecoxib; Carboxycelecoxib; Carboxycelecoxib Glucuronide; Celecoxib Glucuronide; Clopidogrel Carboxylic Acid; Clopidogrel Acyl-Beta-D-Glucuronide; Carbon dioxide; Co2+; L-Carnitine; cerivastatin-M1; cerivastatin-M23; cytosine; crotonobetaine; Cu2+; cerivastatin-M1-glucuronide; cerivastatin-M23-glucuronide; L-cysteine; Clonazepam; Deaminated Amiodarone (M5); Deaminated Amiodarone Glucuronide (M14); Diclofenac; Diclofenac Acyl Glucuronide; Di-N-Desethylamiodarone (DDEA); Di-N-Desethylamiodarone Glucuronide Conjugate (DDEA_Glc); Desmethylastemizole; Desmethylastemozole Glucuronide; Dextrin; Gemcitabine; 2,2-Difluorodeoxyuridine; Digoxin; Digoxin 16-Glucuronide; Deleobuvir; Deleobuvir Glucuronide; 5-O-Desmethyl Donepezil; 6-O-Desmethyldonepezil; Donepezil Metabolite M11; Donepezil Metabolite M12; Donepezil Metabolite M13; Donepezil Metabolite M14; Donepezil Metabolite M9; Etravarine Dihydroxylated (M4, M5, M6); Etravarine Dihydroxylated Glucuronide; Dihydroxyvoriconazole; Dihydroxyvoriconazole Glucuronide; 2-deoxy-D-ribose; Dextrorphan; Dextrorphan O-Glucuronide; Efavirenz; Efavirenz Glucuronide; Eltrombopag; Eltrombopag Glucuronide (M2); Eltrombopag M3 (Glucuronide Conjugate); Eltrombopag M4 (Glucuronide Conjugate); Estradiol c; Estriol c; Estrone cytosol; ethanesulfonate; Ethanol; Ezetimibe; Ezetimibe Glucuronide; Fe2+; Fe3+; Folate; Formate; D-Fructose; fluvastatin; fluvstatin-glucuronide; des-isopropyl-dihydro-fluvastatin-tetranor; des-isopropyl-dihydro-fluvastatin-tetranor-glucuronide; galactitol; D-Glucosamine; gamma-butyrobetaine; glucuronide-conjugate of 3-methoxy-acetaminophen; D-glucose; D-gluconate; D-glucuronate; L-glutamine; Galantamine; Galantamine Glucuronide; L-glutamate; Glycine; Glycyl-L-asparagine; Glycyl-L-aspartate; glycine betaine; Glycerol; Glycerol 3-phosphate; Gly-Cys; Glycyl-L-glutamine; Glycyl-L-glutamate; Glycylleucine; Glycyl-L-methionine; Glycylphenylalanine; Glycylproline; Glycyl-L-tyrosine; Gemfibrozil; Gemfibrozil 1-O-Beta-Glucuronide; Gemfibrozil M1 (4-Ring Hydroxylated Metabolite); Gemfibrozil M2 (Benzyl Alcohol Metabolite); Gemfibrozil M3 (Benzoic Acid Metabolite); M3 Glucuronide; M2 Glucuronide; M1 Glucuronide; glucuronide-thiomethyl-acetaminophen conjugate; Guanine; proton; Water; Hydrogen sulfide; hexanesulfonate; Hg2+; L-histidine; Hesperetin; Hesperetin 3,7-Diglucuronide; Hesperetin 3-O-Glucuronide (Aglycone Of Hesperidin); Hesperetin 3-O-Sulfate; Hesperetin 3-O-Glucuronide 7-Sulfate; Hesperetin 7-O-Glucuronide (Aglycone Of Hesperidin); Hesperetin 7-O-Sulfate; Hesperetin 7-O-Glucuronide 3-Sulfate; ibuprofen-S; ibuprofen acyl glucuronide; L-isoleucine; Indomethacin; Indomethacin Glucuronide; myo-inositol; Chicory inulin; Indinavir; Indanyl Glucuronide M1; Isethionic acid; Isosorbide 5-Mononitrate; Isosorbide 5-Mononitrate 2-Beta-D-Glucuronide; potassium; Kestose (2 fru, 1 glc inulin-type fructo-oligosaccharide); Kestopentaose (4 fru, 1 glc inulin-type fructo-oligosaccharide); Kestotetraose (3 fru, 1 glc inulin-type fructo-oligosaccharide); Ketoprofen (2-(3-Benzoylphenyl)Propionic Acid).
Boundary reactions, extracellular, both ways: Ketoprofen Glucuronide; D-lactate; L-lactate; Lactose; L-leucine; Losartan-E3174/ losartan-M6; Losartan; Losartan-N1-glucuronide; Losartan-M4 (glucuronide derivative); Losartan-N2-glucuronide / Losartan-M7; L-lysine; L-malate; Maltose; Maltohexaose; maltotriose; D-Mannose; mannotriose (beta-1,4); Midazolam; Midazolam Glucuronide; Midazolam-Glucuronide; Melibiose; D-Methionine; L-methionine; L-methionyl-L-alanine; L-Methionine Sulfoxide; magnesium; Misonidazole; Misonidazole Glucuronide; Mn2+; D-Mannitol; 3-(n-Morpholino)Propanesulfonic Acid; Menaquinone 8; Morphine; Morphine 3-Glucuronide; Morphine 6-Glucuronide; methanesulfonate; Metronidazole; Metronidazole Beta-D-Glucuronide; Sodium; Nicotinate; Nitrosochloramphenicol; Ammonium; Nitrate; Nisoldipine (M5); Nisoldipine (M5) Glucuronide; Norverapamil; Norverapamil Glucuronide; Nitrazepam, Benzalin, Neozepam; O2; octadecanoate (n-C18:0); O-Desmethylepigalantamine; O-Desmethylepigalantamine Glucuronide; O-Desmethylgalantamine; O-Desmethylgalantamine Glucuronide; Etravarine Monohydroxylated (M1, M2, M3); Etravarine Monohydroxylated Glucuronide (M7); P-Hydroxyphenobarbital; Phenobarbital O-Glucuronide; Lead; L-phenylalanine; p-hydroxyphenylpropionic acid; 3-(3-Hydroxyphenyl)Propionate Glucuronide; Phenacetin Glucuronide; hydrogenphosphate; (R)-Pantothenate; L-proline; Probenecid; Probenecid Acyl Beta-D-Glucuronide; Prontosil; Prontosil Glucuronide; Propranolol; Propranolol Glucuronide; Paroxetine Mi; Paroxetine Mii; Paroxetine Mii Glucuronide; Paroxetine Mi Glucuronide; Putrescine; pitavastatin; pitavastatin-glucuronide; pravastatin; pravastatin glucuronide; Pyridoxal; Pyridoxine; Ubiquinone-8; R406; Lactam N-Glucuronide Of R406; R529; Glucuronide R529; Regorafenib; Repaglinide; Repaglinide Acyl-Beta-D-Glucuronide; D-ribose; Riboflavin; SKF 104557 (N-Despropyl Ropinirole); SKF 104557 Carbamyl Glucuronide; SKF 96990; SKF 96990 Glucuronide; Hydroxy Ropinirole; SKF 89124 Glucuronide; rosuvastatin; rosuvastatin-glucuronide; Salicin; Sb-611855 (Intermediate Of M3); Sb_Y (Intermediate Of M4); D-glucitol; SCH 488128; SCH 57871; SCH 57871 Glucuronide; D-serine; L-serine; Nw 1689 (N-Dealkylated Safinamide); Nw 1689 Acyl Glucuronide; Sulfathiazole; Sulfathiazole Glucuronide; Siroheme; simvastatin-acyl-glucuronide; 2-Sulfamoylacetylphenol; 2-Sulfamoylacetylphenol Glucuronide; simvastatin dihydroxy acid form; SN-38; SN38 glucuronide; sulfate; Spermidine; Sulfinpyrazone; Sulfinpyrazone Glucuronide; Sulfinpyrazone Sulfone; Sulfinpyrazone Sulfone Glucuronide; Sitagliptin; Sitagliptin M3 (Ether Glucuronide Conjugate Of A Hydroxylated Derivative); Sitagliptin M4 (N-Carbomyl Glucuronide Conjugate); Stachyose; Succinate; Sucrose; sulfoacetate; D-tagatose; N-(2-Methyl-3-Chlorophenyl)-Anthranilic Acid; Taurine; Troglitazone; Troglitazone Glucuronide; 5,6,7,8-Tetrahydrofolate; Thiamin; L-threonine; thiomethyl-sulphoxide-conjugate-acetaminophen; Tolfenamic Acid; Tolfenamic Acid 1A; Tolfenamic Acid 1B; Tolfenamic Acid 1X; Tolfenamic Acid 2; Tolfenamic Acid 2A; Tolfenamic Acid 3.
Boundary reactions, extracellular, both ways: Tolfenamic Acid 4; N-(2-Hydroxymethyl-3-Chlorophenyl)-Anthranilic Acid; N-(2-Hydroxymethyl-3-Chloro-4-Hydroxyphenyl)-Anthranilic Acid; N-(2-Formyl-3-Chlorophenyl) Anthranilic Acid; N-(2-Methyl-3- Chloro-4-Hydroxyphenyl)-Anthranilic Acid; Tolfenamic Acid M4A; N-(2-Methyl-3-Chloro-5-Hydroxyphenyl)-Anthranilic Acid; Tolfenamic Acid M5A; Tolfenamic Acid M5B; N-(2-Carboxy-3-Chlorophenyl)-Anthranilic Acid; N-(2-Methyl-3-Chloro-4-Metoxyphenyl)-Anthranilic Acid; Telmisartan; Telmisartan Glucuronide; thiomethyl-conjugate-acetaminophen; Tolcapone; Tolcapone N-Acetyl Amino Metabolite; Tolcapone N-Acetyl Amino Glucuronide; Tolcapone Amine Derivative; Tolcapone Amine Glucuronide; Tolcapone 3-Beta-D-Glucuronide; Tempol 1-O-Glucuronide And 4-O-Glucoside; Tempol 4-O-Glucoside; Tempol 4-O-Glucuronide; Tempol Hydroxylamine; Trehalose; L-tryptophan; thiomethyl-sulphoxide-acetaminophen-glucuronide; Tyramine; L-tyrosine; uracil; Urea; L-valine; Xanthine; aldehydo-D-xylose; Zinc.

Subsystem: Exchange/demand reaction